Fatty Acid Metabolism in an organism or community that the file does not name
Subsystem of bin40.fa_assembly.RAST.mdl (vicru93/Community-scale-metabolic-modelling-in-AD), a genome-scale metabolic model of an organism or community that the file does not name. It holds 4 reactions.
The model file names no subsystems; reactions are grouped by the subsystem or pathway that their identifiers have in BiGG, VMH, KEGG or MetaCyc, so a group may be only a fragment of its pathway.

reaction | equation | compartment | EC | gene rule | PMID
Fatty acid oxidation (n-C16:1) | 6 FADH2 + 7 NADH + PPi + AMP + 8 Acetyl-CoA + 2 H+ => 7 H2O + ATP + 7 NAD + 8 CoA + 6 FAD + hexadecenoate | cytosol | - | - | -
fatty acid synthase (n-C8:0), lumped reaction | 6 NADPH + Acetyl-CoA + 8 H+ + 3 Malonyl-CoA => octanoate + 2 H2O + 6 NADP + 4 CoA + 3 CO2 | cytosol | - | - | -
fatty acid synthase (n-C10:0) | 2 NADPH + 3 H+ + Malonyl-CoA + octanoate => Decanoate + H2O + 2 NADP + CoA + CO2 | cytosol | - | - | -
fatty acid synthase (n-C12:0) | 2 NADPH + 3 H+ + Malonyl-CoA + Decanoate => H2O + 2 NADP + CoA + CO2 + ddca | cytosol | - | - | -